One subsystem of 2420313.3 (emmamglass/PATHGENN), a genome-scale metabolic model of Enterococcus sp. FDAARGOS_553: 7 reactions and 11 genes.
The model file names no subsystems; reactions are grouped by the subsystem or pathway that their identifiers have in BiGG, VMH, KEGG or MetaCyc, so a group may be only a fragment of its pathway.
Gene identifiers with a prefix, such as ecas:ECBG_02292, appear to be sequence matches in KEGG and can belong to other species.

1. ATP:propanoate phosphotransferase, EC 2.7.2.1, 2.7.2.15
   Propionate + ATP <=> Propionyl phosphate + ADP  (cytosol)
   Genes: ecas:ECBG_02292 or achr:C2U31_11105

2. PTAALT-RXN, EC 2.3.1.-, 2.3.1.222, 2.3.1.8
   Phosphate + Propionyl-CoA <=> CoA + Propionyl phosphate  (cytosol)
   Genes: efn:DENG_01791 or ecas:ECBG_02678

3. 2-Hydroxybutyrate:NAD+ oxidoreductase, EC 1.1.1.27
   2-Hydroxybutyrate + NAD <=> NADH + H+ + 2-Oxobutyrate  (cytosol)
   Genes: eav:EH197_08475 or eav:EH197_12530 or ecas:ECBG_03156

4. 2-Oxobutanoate formate lyase, EC 2.3.1.-, 2.3.1.54
   2-Oxobutyrate + CoA <=> Propionyl-CoA + Formate  (cytosol)
   Genes: ecas:ECBG_01967

5. Propionyladenylate:Coa Propionyltransferase, EC 6.2.1.1, 6.2.1.17
   CoA + Propionyladenylate <=> AMP + H+ + Propionyl-CoA  (cytosol)
   Genes: mrb:Mrub_1301 or llm:llmg_0627

6. ATP:propanoate adenyltransferase, EC 6.2.1.1, 6.2.1.17
   ATP + Propionate => Propionyladenylate + PPi  (cytosol)
   Genes: mrb:Mrub_1301 or llm:llmg_0627

7. Glycerone-Phosphate Phosphate-Lyase (Methylglyoxal-Forming), EC 4.2.3.3
   Glycerone-phosphate => Phosphate + 2-Oxopropanal  (cytosol)
   Genes: ega:AL523_06780

Subsystem: Propanoate metabolism